Galactose metabolism in Agrobacterium radiobacter (strain K84 / ATCC BAA-868)
Subsystem of Path2Models BMID000000141141, a genome-scale metabolic model of Agrobacterium radiobacter (strain K84 / ATCC BAA-868). It holds 25 reactions and 43 genes.
The model assigns no subsystems; reactions are grouped by the KEGG pathway of their KEGG reaction, so a group may be only a fragment of its pathway. Arrows are two-way because the pipeline did not curate directions.

1. alpha-D-Glucose 1-phosphate 1,6-phosphomutase, EC 5.4.2.10, 5.4.2.2, 5.4.2.5, 5.4.2.6, 5.4.2.8
   alpha-D-glucose 6-phosphate(2-) <=> alpha-D-glucose 1-phosphate(2-)  (intracellular)
   Genes: Arad_3873 or MetaCyc_GHU8_3005_MONOMER
   KEGG R00959

2. UTP:alpha-D-glucose-1-phosphate uridylyltransferase, EC 2.7.7.9
   H(+) + diphosphate(3-) + UDP-D-glucose(2-) <=> H(+) + UTP (3-) + alpha-D-glucose 1-phosphate(2-)  (intracellular)
   Genes: Arad_3829 or Arad_9577 or MetaCyc_GHU8_5865_MONOMER or MetaCyc_GHU8_2969_MONOMER
   KEGG R00289

3. UDP-glucose:alpha-D-galactose-1-phosphate uridylyltransferase, EC 2.7.7.12
   alpha-D-galactose 1-phosphate(2-) + UDP-D-glucose(2-) <=> alpha-D-glucose 1-phosphate(2-) + UDP-alpha-D-galactose  (intracellular)
   KEGG R00955

4. UDP-glucose 4-epimerase, EC 5.1.3.2
   UDP-D-glucose(2-) <=> UDP-alpha-D-galactose  (intracellular)
   Genes: Arad_0826 or Arad_4767 or Arad_7614 or MetaCyc_GHU8_4338_MONOMER or MetaCyc_GHU8_4743_MONOMER or MetaCyc_GHU8_652_MONOMER or MetaCyc_GHU8_2759_MONOMER or MetaCyc_GHU8_2886_MONOMER or MetaCyc_GHU8_3706_MONOMER or MetaCyc_GHU8_3715_MONOMER
   KEGG R00291

5. UDP-D-galactopyranose furanomutase, EC 5.4.99.9
   UDP-alpha-D-galactose <=> UDP-alpha-D-galactofuranose  (intracellular)
   Genes: MetaCyc_GHU8_3866_MONOMER
   KEGG R00505

6. ATP:alpha-D-glucose 6-phosphotransferase, EC 2.7.1.1, 2.7.1.2
   H(+) + alpha-D-glucose 6-phosphate(2-) + ADP <=> ATP + alpha-D-glucose  (intracellular)
   Genes: Arad_0297 or Arad_9619 or Arad_9637
   KEGG R01786

7. Lactose galactohydrolase, EC 3.2.1.108, 3.2.1.23
   H2O + lactose <=> D-galactopyranose + alpha-D-glucose  (intracellular)
   Genes: Arad_9548
   KEGG R01678, R06098

8. alpha-D-Glucose 6-phosphate phosphohydrolase, EC 3.1.3.9
   H2O + alpha-D-glucose 6-phosphate(2-) <=> phosphate + alpha-D-glucose  (intracellular)
   Genes: Arad_0297 or Arad_9619 or Arad_9637
   KEGG R01788

9. R03634, EC 3.2.1.22
   raffinose + D-galactopyranose <=> stachyose + H2O  (intracellular)
   Genes: Arad_8317 or Arad_9538 or Arad_9545
   KEGG R03634, R06152

10. R05549, EC 3.2.1.22
   melibiose + D-galactopyranose <=> manninotriose + H2O  (intracellular)
   Genes: Arad_8317 or Arad_9538 or Arad_9545
   KEGG R05549, R06096

11. Raffinose galactohydrolase, EC 3.2.1.22
   H2O + raffinose <=> sucrose + D-galactopyranose  (intracellular)
   Genes: Arad_8317 or Arad_9538 or Arad_9545
   KEGG R01103, R06070

12. Galactosylglycerol galactohydrolase, EC 3.2.1.22
   H2O + 3-beta-D-galactosyl-sn-glycerol <=> alditol + D-galactopyranose  (intracellular)
   Genes: Arad_8317 or Arad_9538 or Arad_9545
   KEGG R01104

13. Epimelibiose galactohydrolase, EC 3.2.1.22
   H2O + Epimelibiose <=> D-mannopyranose + D-galactopyranose  (intracellular)
   Genes: Arad_8317 or Arad_9538 or Arad_9545
   KEGG R01329, R06142

14. Melibiitol galactohydrolase, EC 3.2.1.22
   H2O + 1-O-β-D-glucopyranosyl-D-mannitol <=> D-glucitol + D-galactopyranose  (intracellular)
   Genes: Arad_8317 or Arad_9538 or Arad_9545
   KEGG R02926

15. 3-O-alpha-D-Galactosyl-1D-myo-inositol galactohydrolase, EC 3.2.1.22
   H2O + alpha-D-galactosyl-(1->3)-1D-myo-inositol <=> myo-inositol + D-galactopyranose  (intracellular)
   Genes: Arad_8317 or Arad_9538 or Arad_9545
   KEGG R01194, R06093

16. D-Galactose:NAD+ 1-oxidoreductase, EC 1.1.1.48
   H(+) + NADH(2-) + D-galactono-1,4-lactone <=> NAD(+) + D-galactopyranose  (intracellular)
   Genes: Arad_1691
   KEGG R01094

17. D-Galactose:NADP+ 1-oxidoreductase, EC 1.1.1.120, 1.1.1.48
   H(+) + D-galactono-1,4-lactone + NADPH <=> NADP(+) + D-galactopyranose  (intracellular)
   Genes: Arad_1691
   KEGG R01097

18. Galactan galactohydrolase, EC 3.2.1.23
   H2O + galactan <=> galactan + D-galactopyranose  (intracellular)
   Genes: Arad_8320 or Arad_9044 or Arad_9548
   KEGG R01105, R06202

19. melibiose galactohydrolase, EC 3.2.1.20, 3.2.1.22
   melibiose + H2O <=> D-glucopyranose + D-galactopyranose  (intracellular)
   Genes: Arad_8317 or Arad_9538 or Arad_9545
   KEGG R01101, R06091

20. sucrose glucohydrolase, EC 3.2.1.10, 3.2.1.20, 3.2.1.26, 3.2.1.48
   sucrose + H2O <=> beta-D-fructofuranose + D-glucopyranose  (intracellular)
   Genes: Arad_0936 or Arad_3280
   KEGG R00801, R06087

21. D-tagatose 1,6-bisphosphate D-glyceraldehyde-3-phosphate-lyase (glycerone-phosphate-forming), EC 4.1.2.40
   D-tagatose 1,6-bisphosphate <=> D-glyceraldehyde 3-phosphate + glycerone phosphate  (intracellular)
   Genes: Arad_12388 or Arad_9621 or Arad_9624 or MetaCyc_GHU8_6519_MONOMER or MetaCyc_GHU8_5900_MONOMER or MetaCyc_GHU8_5903_MONOMER
   KEGG R01069

22. 2-dehydro-3-deoxy-D-galactonate-6-phosphate D-glyceraldehyde-3-phosphate-lyase (pyruvate-forming), EC 4.1.2.21
   pyruvate + D-glyceraldehyde 3-phosphate <=> 6-phosphonato-2-dehydro-3-deoxy-D-galactate(3-)  (intracellular)
   Genes: Arad_1102 or MetaCyc_GHU8_861_MONOMER
   KEGG R01064

23. ATP:2-dehydro-3-deoxy-galactonokinase, EC 2.7.1.58
   H(+) + ADP + 6-phosphonato-2-dehydro-3-deoxy-D-galactate(3-) <=> 2-dehydro-3-deoxy-D-galactonate + ATP  (intracellular)
   Genes: Arad_1103 or MetaCyc_GHU8_862_MONOMER
   KEGG R03387

24. D-Galactonate hydro-lyase, EC 4.2.1.6
   D-galactonate <=> 2-dehydro-3-deoxy-D-galactonate + H2O  (intracellular)
   Genes: Arad_4061 or MetaCyc_GHU8_5122_MONOMER or MetaCyc_GHU8_3143_MONOMER
   KEGG R03033

25. N-acetyl-D-galactosamine 6-phosphate amidohydrolase, EC 3.5.1.25
   H2O + N-acetyl-D-galactosamine 6-phosphate <=> acetate + D-galactosamine 6-phosphate  (intracellular)
   Genes: MetaCyc_GHU8_3623_MONOMER
   KEGG R05168